One subsystem of EMBL GEMs Citrobacter freundii CFNIH1, a genome-scale metabolic model of Citrobacter freundii CFNIH1: 35 reactions and 38 genes.
The model file names no subsystems; reactions are grouped by the subsystem or pathway that their identifiers have in BiGG, VMH, KEGG or MetaCyc, so a group may be only a fragment of its pathway.

- N2-Acetyl-L-ornithine + H2O → Acetate + Ornithine in the cytosol. Acetylornithine deacetylase (EC 3.5.1.16), encoded by WP_038636066.1.
- Carbamoyl phosphate + Ornithine ⇌ L-Citrulline + H+ + Phosphate in the cytosol. Ornithine carbamoyltransferase (EC 2.1.3.3), encoded by WP_038636750.1 or WP_038636762.1.
- L-Aspartate + ATP + L-Citrulline → AMP + N(omega)-(L-Arginino)succinate + H+ + Diphosphate in the cytosol. Argininosuccinate synthase (EC 6.3.4.5), encoded by WP_038634202.1 or WP_038636075.1.
- N(omega)-(L-Arginino)succinate ⇌ L-Arginine + Fumarate in the cytosol. Argininosuccinate lyase (EC 4.3.2.1), encoded by WP_038634202.1 or WP_038636075.1.
- L-Arginine + H+ → Agmatine + CO2 in the cytosol. Arginine decarboxylase (EC 4.1.1.19), encoded by WP_038636438.1 or WP_071888037.1.
- Agmatine + H2O → Putrescine + Urea in the cytosol. Agmatinase (EC 3.5.3.11), encoded by WP_038632816.1 or WP_038633575.1.
- 2-Oxoglutarate + Putrescine → 4-Aminobutanal + L-Glutamate in the cytosol. Putrescine Transaminase (EC 2.6.1.82), encoded by WP_038634045.1.
- 4-Aminobutanal + H2O + NAD+ → 4-Aminobutanoate + 2 H+ + NADH in the cytosol. Aminobutyraldehyde dehydrogenase (EC 1.2.1.3), encoded by WP_038640724.1.
- 4-Aminobutanoate + 2-Oxoglutarate → L-Glutamate + Succinic semialdehyde in the cytosol. 4-aminobutyrate transaminase (EC 2.6.1.19), encoded by WP_038632940.1 or WP_038640330.1.
- Acetyl-CoA + L-Glutamate → N-Acetyl-L-glutamate + CoA + H+ in the cytosol. N-acetylglutamate synthase (EC 2.3.1.1), encoded by WP_038633289.1.
- N-Acetyl-L-glutamate + ATP → N-Acetyl-L-glutamyl 5-phosphate + ADP in the cytosol. Acetylglutamate kinase (EC 2.7.2.8), encoded by WP_038636072.1.
- N-Acetyl-L-glutamate 5-semialdehyde + NADP+ + Phosphate ⇌ N-Acetyl-L-glutamyl 5-phosphate + H+ + NADPH in the cytosol. N-acetyl-g-glutamyl-phosphate reductase (EC 1.2.1.38), encoded by WP_038636069.1.
- N2-Acetyl-L-ornithine + 2-Oxoglutarate ⇌ N-Acetyl-L-glutamate 5-semialdehyde + L-Glutamate in the cytosol. Acetylornithine transaminase (EC 2.6.1.11), encoded by WP_038634808.1 or WP_038640138.1.
- N-Acetyl-L-glutamate 5-semialdehyde + H2O → Acetate + L-Glutamate 5-semialdehyde in the cytosol. N-acetylornithine deacetylase, encoded by WP_038636066.1.
- L-Glutamate 5-semialdehyde → 1-Pyrroline-5-carboxylate + H+ + H2O in the cytosol. L-glutamate 5-semialdehyde dehydratase (spontaneous), spontaneous (no gene).
- 1-Pyrroline-5-carboxylate + 2 H2O + NAD+ → L-Glutamate + H+ + NADH in the cytosol. 1-pyrroline-5-carboxylate dehydrogenase (EC 1.5.1.12), encoded by WP_038639552.1.
- ATP + L-Glutamate → ADP + L-Glutamate 5-phosphate in the cytosol. Glutamate 5-kinase (EC 2.7.2.11), encoded by WP_038637695.1.
- L-Glutamate 5-phosphate + H+ + NADPH → L-Glutamate 5-semialdehyde + NADP+ + Phosphate in the cytosol. Glutamate-5-semialdehyde dehydrogenase (EC 1.2.1.41), encoded by WP_038637698.1.
- 1-Pyrroline-5-carboxylate + 2 H+ + NADPH → NADP+ + L-Proline in the cytosol. Pyrroline-5-carboxylate reductase (EC 1.5.1.2), encoded by WP_038638118.1.
- FAD + L-Proline → 1-Pyrroline-5-carboxylate + FADH2 + H+ in the cytosol. Proline dehydrogenase (EC 1.5.99.8), encoded by WP_038639552.1.
- H+ + NADH + Succinic semialdehyde ⇌ Gamma-hydroxybutyrate + NAD+ in the cytosol. Gamma-hydroxybutyrate dehydrogenase (NADH) (EC 1.1.1.61), encoded by WP_038635871.1.
- H2O + NAD+ + Succinic semialdehyde → 2 H+ + NADH + Succinate in the cytosol. Succinate-semialdehyde dehydrogenase (NAD) (EC 1.2.1.24), encoded by WP_023205627.1 or WP_038632937.1 or WP_038640558.1.
- H2O + NADP+ + Succinic semialdehyde → 2 H+ + NADPH + Succinate in the cytosol. Succinate-semialdehyde dehydrogenase (NADP) (EC 1.2.1.79), encoded by WP_023205627.1 or WP_038632937.1 or WP_038640558.1.
- L-Arginine + Succinyl-CoA → CoA + H+ + N2-Succinyl-L-arginine in the cytosol. Arginine succinyltransferase (EC 2.3.1.109), encoded by WP_038640139.1.
- 2 H+ + 2 H2O + N2-Succinyl-L-arginine → CO2 + 2 Ammonium + N2-Succinyl-L-ornithine in the cytosol. Succinylarginine dihydrolase (EC 3.5.3.23), encoded by WP_038640138.1 or WP_038640143.1.
- 2-Oxoglutarate + N2-Succinyl-L-ornithine → L-Glutamate + N2-Succinyl-L-glutamate 5-semialdehyde in the cytosol. Succinylornithine transaminase (EC 2.6.1.81), encoded by WP_038634808.1 or WP_038640138.1 or WP_038640143.1.
- H2O + NAD+ + N2-Succinyl-L-glutamate 5-semialdehyde → 2 H+ + NADH + N2-Succinyl-L-glutamate in the cytosol. Succinylglutamic semialdehyde dehydrogenase (EC 1.2.1.71), encoded by WP_038640141.1.
- H2O + N2-Succinyl-L-glutamate → L-Glutamate + Succinate in the cytosol. Succinylglutamate desuccinylase (EC 3.5.1.96), encoded by WP_038640145.1.
- H+ + Ornithine → CO2 + Putrescine in the cytosol. Ornithine Decarboxylase (EC 4.1.1.17), encoded by WP_038633637.1.
- 2-Oxoglutarate + Ornithine → L-Glutamate + L-Glutamate 5-semialdehyde in the cytosol. Ornithine transaminase (EC 2.6.1.13), encoded by WP_038634045.1.
- H2O + L-Prolinylglycine → Glycine + L-Proline in the cytosol. Aminopeptidase (pro-gly), encoded by WP_038636783.1 or WP_038637682.1 or WP_038639369.1 or WP_038642620.1.
- L-Arginine + H+ → Agmatine + CO2 in the periplasm. Arginine decarboxylase (EC 4.1.1.19), encoded by WP_071888037.1.
- 2 ATP + L-Glutamine + H2O + Bicarbonate → 2 ADP + Carbamoyl phosphate + L-Glutamate + 2 H+ + Phosphate in the cytosol. Carbamoyl-phosphate synthase (glutamine-hydrolysing) (EC 6.3.5.5), encoded by WP_038637089.1 or WP_038637091.1 or (WP_038637089.1 and WP_038637091.1).
- Glutathionylspermidine + H2O → Reduced glutathione + Spermidine in the cytosol. Glutathionylspermidine amidase (EC 3.5.1.-, 3.5.1.78), encoded by WP_038633823.1.
- ATP + Reduced glutathione + Spermidine → ADP + Glutathionylspermidine + H+ + Phosphate in the cytosol. Glutathionylspermidine synthetase (EC 6.3.1.8, 6.3.1.9), encoded by WP_038633823.1.

Subsystem: Arginine and proline metabolism